Cardiolipin Biosynthesis CL(10:0/16:0/18:0/26:0) (PW005233)

Organism: Saccharomyces cerevisiae S288C
Source: YMDB

Proteins:
Probable 1-acyl-sn-glycerol-3-phosphate acyltransferase (SLC1, YDL052C, P33333); Glycerol-3-phosphate O-acyltransferase 1 (GPT1, YBL011W, P32784); Glycerol-3-phosphate O-acyltransferase 2 (GPT2, YKR067W, P36148); Lysophospholipid acyltransferase (ALE1, YOR175C, Q08548); CDP-diacylglycerol--glycerol-3-phosphate 3-phosphatidyltransferase (PGS1, YCL004W, P25578); Phosphatidate cytidylyltransferase (CDS1, YBR029C, P38221); Cardiolipin synthase (CRD1, YDL142C, Q07560); Lipase 5 (TGL5, YOR081C, Q12043); Lipase 4 (TGL4, YKR089C, P36165); Phosphatidylglycerophosphatase GEP4, mitochondrial (GEP4, YHR100C, P38812); Taz1p (N1NWI7); Cld1p (N1P9W4); Mitochondrial distribution and morphology protein 35 (MDM35, YKL053C-A, O60200); Mitochondrial distribution and morphology protein 10 (MDM10, YAL010C, P18409); Maintenance of mitochondrial morphology protein 1 (MMM1, YLL006W, P41800); Mitochondrial distribution and morphology protein 34 (MDM34, YGL219C, P53083); Phosphatidate cytidylyltransferase, mitochondrial (TAM41, YGR046W, P53230); Protein UPS1, mitochondrial (UPS1, YLR193C, Q05776); Lysophosphatidic acid:oleoyl-CoA acyltransferase 1 (LOA1, YPR139C, Q06508); Mitochondrial distribution and morphology protein 12 (MDM12, YOL009C, Q92328)

Metabolites:
Coenzyme A; Glycerol 3-phosphate; Pyrophosphate; LPA(16:0/0:0); Cytidine triphosphate; Palmityl-CoA; Dihydroxyacetone phosphate; Cytidine monophosphate; NADPH; NADP; hexadec-2-enoyl-CoA; palmitoyl-CoA; hydron; water; phosphate; PA(16:0/16:1(9Z)); CL(10:0/16:0/18:0/26:0); 1-MLCL(0:0/10:0/16:0/18:0); 2-MLCL(10:0/16:0/18:0/0:0); CDP-DG(10:0/16:0); CDP-DG(18:0/26:0); PA(10:0/16:0); PGP(16:0/16:0); PG(16:0/16:0); Glycerone phosphate

Reactions of these enzymes among the pathway's metabolites:
1. PA(10:0/16:0) + Hydrogen Ion + Cytidine triphosphate => Pyrophosphate + CDP-DG(10:0/16:0); enzyme: Phosphatidate cytidylyltransferase (CDS1), Phosphatidate cytidylyltransferase, mitochondrial (TAM41)
2. CDP-DG(10:0/16:0) + Glycerol 3-phosphate => PGP(16:0/16:0) + Hydrogen Ion + Cytidine monophosphate; enzyme: CDP-diacylglycerol--glycerol-3-phosphate 3-phosphatidyltransferase (PGS1)
3. PGP(16:0/16:0) + water => phosphate + PG(16:0/16:0); enzyme: Phosphatidylglycerophosphatase GEP4, mitochondrial (GEP4)
4. PG(16:0/16:0) + CDP-DG(18:0/26:0) => Cytidine monophosphate + Hydrogen Ion + CL(10:0/16:0/18:0/26:0); enzyme: Cardiolipin synthase (CRD1)
5. CL(10:0/16:0/18:0/26:0) => 1-MLCL(0:0/10:0/16:0/18:0); enzyme: Cld1p (N1P9W4)
6. 2-MLCL(10:0/16:0/18:0/0:0) => CL(10:0/16:0/18:0/26:0); enzyme: Taz1p (N1NWI7)